Penicillin and cephalosporin biosynthesis in Shewanella baltica BA175
Subsystem of Path2Models BMID000000142192, a genome-scale metabolic model of Shewanella baltica BA175. It holds 2 reactions and 2 genes.
The model assigns no subsystems; reactions are grouped by the KEGG pathway of their KEGG reaction, so a group may be only a fragment of its pathway. Arrows are two-way because the pipeline did not curate directions.

- H2O + penicillin <=> penicilloic acid in the intracellular. Penicillin hydrolase (EC 3.5.2.6), encoded by Sbal175_2141.
- isopenicillin N(1-) + 2 H2O <=> N-[(5S)-5-ammonio-5-carboxylatopentanoyl]-L-cysteinyl-D-valinate + dioxygen in the intracellular. R04872 (EC 1.21.3.1), encoded by Sbal175_2498.

Genes: Sbal175_2141, Sbal175_2498